Porphyrin and chlorophyll metabolism in Coprococcus sp. 2789STDY5608819 / [Clostridium] sp. CAG:264 (metagenomic species pangenome msp_0133)
Subsystem of Gut microbiome atlas model msp_0133, a genome-scale metabolic model of Coprococcus sp. 2789STDY5608819 / [Clostridium] sp. CAG:264 (metagenomic species pangenome msp_0133). It holds 27 reactions.
The model file names no subsystems; reactions are grouped by the subsystem or pathway that their identifiers have in BiGG, VMH, KEGG or MetaCyc, so a group may be only a fragment of its pathway.

1. 5-Aminolevulinate hydro-lyase(adding 5-aminolevulinate and, EC 4.2.1.24
   2 5-Aminolevulinate -> 2 H2O + H+ + Porphobilinogen  (cytosol)

2. Porphobilinogen ammonia-lyase (polymerizing), EC 2.5.1.61, 4.3.1.8
   H2O + 4 Porphobilinogen -> 4 NH3 + Hydroxymethylbilane  (cytosol)

3. Hydroxymethylbilane hydro-lyase(cyclizing), EC 4.2.1.75
   Hydroxymethylbilane <-> H2O + UroporphyrinogenIII  (cytosol)

4. S-Adenosyl-L-methionine:uroporphyrin-III C-methyltransferase, EC 2.1.1.107
   2 S-Adenosyl-L-methionine + UroporphyrinogenIII <-> 2 S-Adenosyl-homocysteine + 2 H+ + Precorrin 2  (cytosol)

5. S-Adenosyl-L-methionine:precorrin-4 C20-methyltransferase, EC 2.1.1.130
   S-Adenosyl-L-methionine + H+ + Precorrin 2 <-> S-Adenosyl-homocysteine + Precorrin 3A  (cytosol)

6. S-Adenosyl-L-methionine:1-precorrin-6Y C5,15-methyltransferase, EC 2.1.1.132
   2 S-Adenosyl-L-methionine + Precorrin 6B <-> CO2 + 2 S-Adenosyl-homocysteine + 2 H+ + Precorrin 8  (cytosol)

7. rxn07587, EC 2.1.1.195
   S-Adenosyl-homocysteine + H+ + Cobalt-precorrin 6 -> S-Adenosyl-L-methionine + Cobalt-precorrin 5B  (cytosol)

8. coproporphyrinogen-III:S-adenosyl-L-methionine, EC 1.3.99.22
   2 S-Adenosyl-L-methionine + CoproporphyrinogenIII <-> 2 CO2 + 2 L-Methionine + ProtoporphyrinogenIX + 2 5'-Deoxyadenosine  (cytosol)

9. S-adenosyl-L-methionine:cobalt-factor-II C20-methyltransferase, EC 2.1.1.151
   S-Adenosyl-L-methionine + Cobalt-precorrin 2 <-> S-Adenosyl-homocysteine + Cobalt-factor III  (cytosol)

10. rxn07588, EC 2.1.1.-, 2.1.1.132
   S-Adenosyl-homocysteine + H+ + Cobalt-precorrin 7 -> S-Adenosyl-L-methionine + Cobalt-precorrin 6B  (cytosol)

11. precorrin-6A reductase, EC 1.3.1.54
   NADPH + H+ + Cobalt-precorrin 6 <-> NADP + Cobalt-precorrin 6B  (cytosol)

12. (S)-4-Amino-5-oxopentanoate 4,5-aminomutase, EC 5.4.3.8
   5-Aminolevulinate <-> L-Glutamate1-semialdehyde  (cytosol)

13. L-glutamate-semialdehyde: NADP+, EC 1.2.1.70
   NADPH + H+ + L-Glutamyl-tRNA-Glu <-> NADP + L-Glutamate1-semialdehyde + tRNA-Glu  (cytosol)

14. L-Glutamate:tRNA(Glu) ligase (AMP-forming), EC 6.1.1.17, 6.1.1.24
   ATP + L-Glutamate + H+ + tRNA-Glu -> PPi + AMP + L-Glutamyl-tRNA-Glu  (cytosol)

15. S-Adenosyl-L-methionine:uroporphyrin-III C-methyltransferase, EC 4.99.1.4
   2 H+ + Siroheme -> Sirohydrochlorin + Fe2+  (cytosol)

16. S-Adenosyl-L-methionine:uroporphyrin-III C-methyltransferase, EC 1.3.1.76, 2.1.1.107
   NADH + H+ + Sirohydrochlorin -> NAD + Precorrin 2  (cytosol)

17. Protoporphyrin ferro-lyase, EC 4.99.1.1
   Protoporphyrin + Fe2+ -> Heme + 2 H+  (cytosol)

18. Nicotinate-nucleotide:dimethylbenzimidazole, EC 2.4.2.21
   Nicotinate ribonucleotide + Dimethylbenzimidazole <-> H+ + Niacin + alpha-Ribazole 5'-phosphate  (cytosol)

19. alpha-ribazole 5-phosphate phosphatase, EC 3.1.3.73
   H2O + alpha-Ribazole 5'-phosphate -> Phosphate + H+ + alpha-Ribazole  (cytosol)

20. precorrin-6Y:NADP+ oxidoreductase, EC 1.3.1.54
   NADP + Precorrin 6B <-> NADPH + H+ + Precorrin 6A  (cytosol)

21. Adenosyl cobinamide kinase, EC 2.7.1.156
   ADP + H+ + Adenosyl cobinamide phosphate -> ATP + Adenosyl cobinamide  (cytosol)

22. Adenosyl cobinamide phosphate guanyltransferase, EC 2.7.7.62
   GTP + H+ + Adenosyl cobinamide phosphate <-> PPi + Adenosylcobinamide-GDP  (cytosol)

23. adenosylcobyric acid synthase (glutamine-hydrolysing), EC 6.3.5.10
   4 H2O + 4 ATP + 4 L-Glutamine + Adenosyl cobyrinate diamide <-> 4 ADP + 4 Phosphate + 4 L-Glutamate + 4 H+ + Adenosylcobyric acid  (cytosol)

24. sirohydrochlorin cobalt-lyase, EC 4.99.1.3
   Cobalt-precorrin 2 -> 2 H+ + Co2+ + Sirohydrochlorin  (cytosol)

25. cobaltochelatase, EC 6.6.1.2
   H2O + ATP + Co2+ + Hydrogenobyrinate diamide <-> ADP + Phosphate + 2 H+ + Cob(II)yrinate diamide  (cytosol)

26. L-threonine-O-3-phosphate carboxy-lyase, EC 4.1.1.81
   H+ + L-Threonine phosphate -> CO2 + (R)-1-Aminopropan-2-yl phosphate  (cytosol)

27. rxn04413, EC 2.7.1.156
   GDP + H+ + Adenosyl cobinamide phosphate -> GTP + Adenosyl cobinamide  (cytosol)